# Glycerophospholipid metabolism - Methylophilus sp. DW102
KEGG pathway medz00564
Organism: Methylophilus sp. DW102 (Prokaryotes > Bacteria > Betaproteobacteria > Methylophilus)
The steps and any description are KEGG's general ones. This genome's genes are matched to them by orthology.
Only part of this genome's gene assignments is listed here.
Class: Metabolism > Lipid metabolism

[Phosphatidylethanolamine (PE) biosynthesis, PA => PS => PE (module M00093, complete in this genome)]
1. Phosphatidate => CDP-diacylglycerol. CTP + Phosphatidate <=> Diphosphate + CDP-diacylglycerol (R01799, EC 2.7.7.41). Catalysed by phosphatidate cytidylyltransferase: MTDW_17840.
2. CDP-diacylglycerol => Phosphatidylserine. CDP-diacylglycerol + L-Serine <=> CMP + Phosphatidylserine (R01800, EC 2.7.8.8). Catalysed by CDP-diacylglycerol---serine O-phosphatidyltransferase: pssA (MTDW_22440).
3. Phosphatidylserine => Phosphatidylethanolamine. Phosphatidylserine <=> Phosphatidylethanolamine + CO2 (R02055, EC 4.1.1.65). Catalysed by phosphatidylserine decarboxylase: psd (MTDW_04280).

[Further reactions]
- 1,2-Diacyl-sn-glycerol => Phosphatidate. ATP + 1,2-Diacyl-sn-glycerol <=> ADP + Phosphatidate (R02240, EC 2.7.1.107). Catalysed by diacylglycerol kinase (ATP): MTDW_01590.
- Phosphatidylcholine => 1-Acyl-sn-glycero-3-phosphocholine. Phosphatidylcholine + H2O <=> 1-Acyl-sn-glycero-3-phosphocholine + Fatty acid (R01315, EC 3.1.1.4). Catalysed by phospholipase A1/A2: MTDW_21200.
- Phosphatidylcholine => 2-Acyl-sn-glycero-3-phosphocholine. Phosphatidylcholine + H2O <=> 2-Acyl-sn-glycero-3-phosphocholine + Fatty acid (R01316, EC 3.1.1.32). Catalysed by phospholipase A1/A2: MTDW_21200.
- sn-Glycerol 3-phosphate <=> Glycerone phosphate. sn-Glycerol 3-phosphate + NAD+ <=> Glycerone phosphate + NADH + H+ (R00842, EC 1.1.1.94). Catalysed by glycerol-3-phosphate dehydrogenase (NAD(P)+): MTDW_21900.
- 1-Acyl-sn-glycerol 3-phosphate => Phosphatidate. Phosphatidate + CoA <=> 1-Acyl-sn-glycerol 3-phosphate + Acyl-CoA (R02241, EC 2.3.1.51). Catalysed by 1-acyl-sn-glycerol-3-phosphate acyltransferase: MTDW_05060.
- sn-Glycerol 3-phosphate <=> Glycerone phosphate. sn-Glycerol 3-phosphate + NADP+ <=> Glycerone phosphate + NADPH + H+ (R00844, EC 1.1.1.94). Catalysed by glycerol-3-phosphate dehydrogenase (NAD(P)+): MTDW_21900.
- sn-Glycerol 3-phosphate => 1-Acyl-sn-glycerol 3-phosphate. Acyl phosphate + sn-Glycerol 3-phosphate <=> 1-Acyl-sn-glycerol 3-phosphate + Orthophosphate (R12241, EC 2.3.1.275). Catalysed by acyl phosphate:glycerol-3-phosphate acyltransferase: plsY (MTDW_03120).
- Phosphatidylserine => 2-Acyl-sn-glycero-3-phosphoserine. Phosphatidylserine + H2O <=> 2-Acyl-sn-glycero-3-phosphoserine + Fatty acid (R04034, EC 3.1.1.32). Catalysed by phospholipase A1/A2: MTDW_21200.
- Ethanolamine <=> Acetaldehyde. Ethanolamine <=> Acetaldehyde + Ammonia (R00749, EC 4.3.1.7). Catalysed by ethanolamine ammonia-lyase large subunit: MTDW_24710; ethanolamine ammonia-lyase small subunit: eutC (MTDW_24720).
- Phosphatidylethanolamine => 1-Acyl-sn-glycero-3-phosphoethanolamine. Phosphatidylethanolamine + H2O <=> 1-Acyl-sn-glycero-3-phosphoethanolamine + Fatty acid (R02053, EC 3.1.1.4). Catalysed by phospholipase A1/A2: MTDW_21200.
- Phosphatidylethanolamine => 2-Acyl-sn-glycero-3-phosphoethanolamine. Phosphatidylethanolamine + H2O <=> 2-Acyl-sn-glycero-3-phosphoethanolamine + Fatty acid (R02054, EC 3.1.1.32). Catalysed by phospholipase A1/A2: MTDW_21200.
- 2-Acyl-sn-glycero-3-phosphoethanolamine => Phosphatidylethanolamine. Acyl-[acyl-carrier protein] + 2-Acyl-sn-glycero-3-phosphoethanolamine <=> Acyl-carrier protein + Phosphatidylethanolamine (R04864, EC 2.3.1.40). Catalysed by acyl-[acyl-carrier-protein]-phospholipid O-acyltransferase / long-chain-fatty-acid--[acyl-carrier-protein] ligase: aas (MTDW_00470).
- CDP-diacylglycerol => Phosphatidylglycerophosphate. CDP-diacylglycerol + sn-Glycerol 3-phosphate <=> CMP + Phosphatidylglycerophosphate (R01801, EC 2.7.8.5). Catalysed by CDP-diacylglycerol---glycerol-3-phosphate 3-phosphatidyltransferase: pgsA (MTDW_11420).
- Phosphatidylglycerophosphate => Phosphatidylglycerol. Phosphatidylglycerophosphate + H2O <=> Phosphatidylglycerol + Orthophosphate (R02029, EC 3.1.3.27). Catalysed by phosphatidylglycerophosphatase A: MTDW_19570.

[Modules complete in this genome]
- Phosphatidylethanolamine (PE) biosynthesis, PA => PS => PE (M00093)
